SRR9219888.asm1 (Gibbons-Lab/2021_microbiome_course_data): Cofactor and Prosthetic Group Biosynthesis
Organism: an organism or community that the file does not name
159 reactions and 183 genes.
The model file names no subsystems; reactions are grouped by the subsystem or pathway that their identifiers have in BiGG, VMH, KEGG or MetaCyc, so a group may be only a fragment of its pathway.

1. P-aminobenzoyl-glutamate hydrolase
   4-aminobenzoyl-glutamate + H2O <=> 4-Aminobenzoate + L-Glutamate  (cytosol)
   Genes: k141_293_80 and k141_293_81

2. Dihydropteroate synthase, EC 2.5.1.15
   4-Aminobenzoate + 6-hydroxymethyl-dihydropterin pyrophosphate => Dihydropteroate + Diphosphate  (cytosol)
   Genes: k141_81_46

3. Dihydrofolate synthase, EC 6.3.2.12, 6.3.2.17
   ATP + Dihydropteroate + L-Glutamate => ADP + 7,8-Dihydrofolate + H+ + Phosphate  (cytosol)
   Genes: k141_128_130

4. Dihydrofolate reductase, EC 1.5.1.3
   7,8-Dihydrofolate + H+ + NADPH <=> NADP+ + 5,6,7,8-Tetrahydrofolate  (cytosol)
   Genes: k141_160_6 or k141_285_23 or k141_297_47 or k141_317_63 or k141_81_46

5. Gamma-glutamylcysteine synthetase, EC 6.3.2.2
   ATP + L-Cysteine + L-Glutamate => ADP + Gamma-L-Glutamyl-L-cysteine + H+ + Phosphate  (cytosol)
   Genes: k141_150_32

6. Glutathione synthetase, EC 6.3.2.3
   ATP + Gamma-L-Glutamyl-L-cysteine + Glycine => ADP + Reduced glutathione + H+ + Phosphate  (cytosol)
   Genes: k141_26_26

7. Formaldehyde glutathione ligase (spontaneous), EC 4.4.1.22
   Formaldehyde + Reduced glutathione <=> Hydroxymethylglutathione  (cytosol)
   Genes: none (spontaneous)

8. Formaldehyde dehydrogenase, EC 1.1.1.284
   Hydroxymethylglutathione + NAD+ <=> S-Formylglutathione + H+ + NADH  (cytosol)
   Genes: k141_268_15

9. S-Formylglutathione hydralase, EC 3.1.2.12
   S-Formylglutathione + H2O => Formate + Reduced glutathione + H+  (cytosol)
   Genes: k141_221_21 or k141_268_14

10. Glutathione oxidoreductase, EC 1.8.1.7
   Oxidized glutathione + H+ + NADPH <=> 2 Reduced glutathione + NADP+  (cytosol)
   Genes: k141_208_175 or k141_20_69 or k141_307_53 or (k141_208_175 and k141_270_41)

11. Glutamyl-tRNA synthetase, EC 6.1.1.17, 6.1.1.24
   ATP + L-Glutamate + TRNA (Glu) => AMP + L-Glutamyl-tRNA(Glu) + Diphosphate  (cytosol)
   Genes: k141_285_1 or k141_288_34

12. Glutamyl-tRNA reductase, EC 1.2.1.70
   L-Glutamyl-tRNA(Glu) + H+ + NADPH => L-Glutamate 1-semialdehyde + NADP+ + TRNA (Glu)  (cytosol)
   Genes: k141_91_7

13. Glutamate-1-semialdehyde aminotransferase, EC 5.4.3.8
   L-Glutamate 1-semialdehyde <=> 5-Amino-4-oxopentanoate  (cytosol)
   Genes: k141_106_21

14. Porphobilinogen synthase, EC 4.2.1.24
   2 5-Amino-4-oxopentanoate => 2 H2O + H+ + Porphobilinogen  (cytosol)
   Genes: k141_268_24

15. Hydroxymethylbilane synthase, EC 2.5.1.61, 4.3.1.8
   H2O + 4 Porphobilinogen => Hydroxymethylbilane + 4 Ammonium  (cytosol)
   Genes: k141_100_38

16. Uroporphyrinogen-III synthase, EC 4.2.1.75
   Hydroxymethylbilane => H2O + Uroporphyrinogen III  (cytosol)
   Genes: k141_100_37 or k141_208_31

17. Uroporphyrinogen methyltransferase, EC 2.1.1.107
   2 S-Adenosyl-L-methionine + Uroporphyrinogen III => 2 S-Adenosyl-L-homocysteine + Dihydrosirohydrochlorin + H+  (cytosol)
   Genes: k141_100_36 or k141_208_31

18. Sirohydrochlorin dehydrogenase (NAD), EC 1.3.1.76
   Dihydrosirohydrochlorin + NAD+ => H+ + NADH + Sirohydrochlorin  (cytosol)
   Genes: k141_208_31

19. Sirohydrochlorin ferrochelatase, EC 4.99.1.4
   Fe2+ + Sirohydrochlorin => 3 H+ + Siroheme  (cytosol)
   Genes: k141_208_31

20. Uroporphyrinogen decarboxylase (uroporphyrinogen III), EC 4.1.1.37
   4 H+ + Uroporphyrinogen III => 4 CO2 + Coproporphyrinogen III  (cytosol)
   Genes: k141_192_18

21. Coproporphyrinogen oxidase (O2 required), EC 1.3.3.3
   Coproporphyrinogen III + 2 H+ + O2 => 2 CO2 + 2 H2O + Protoporphyrinogen IX  (cytosol)
   Genes: k141_26_18 or k141_285_33 or (k141_237_33 and k141_26_18)

22. Protoporphyrinogen oxidase (aerobic), EC 1.3.3.4
   1.5 O2 + Protoporphyrinogen IX => 3 H2O + Protoporphyrin  (cytosol)
   Genes: k141_100_95 or k141_91_5

23. Ferrochelatase, EC 4.99.1.1
   Fe2+ + Protoporphyrin => 2 H+ + Protoheme  (cytosol)
   Genes: k141_265_115 or k141_279_5 or k141_285_28

24. Heme O synthase, EC 2.5.1.-
   Farnesyl diphosphate + H2O + Protoheme => Heme O C49H56FeN4O5 + Diphosphate  (cytosol)
   Genes: k141_96_16

25. Protoporphyrinogen oxidase (anaerobic), EC 1.3.3.4
   3 Fumarate + Protoporphyrinogen IX => Protoporphyrin + 3 Succinate  (cytosol)
   Genes: k141_100_95

26. Oxygen Independent coproporphyrinogen-III oxidase, EC 1.3.98.3, 1.3.99.22
   2 S-Adenosyl-L-methionine + Coproporphyrinogen III => 2 CO2 + 2 5'-Deoxyadenosine + 2 L-Methionine + Protoporphyrinogen IX  (cytosol)
   Genes: k141_237_33 or k141_26_18

27. 5'-deoxyadenosine nuclosidase
   5'-Deoxyadenosine + H2O => 5'-deoxyribose + Adenine  (cytosol)
   Genes: k141_106_26

28. O-Phospho-4-hydroxy-L-threonine:2-oxoglutarate aminotransferase, EC 2.6.1.52
   L-Glutamate + 2-Oxo-3-hydroxy-4-phosphobutanoate <=> 2-Oxoglutarate + O-Phospho-4-hydroxy-L-threonine  (cytosol)
   Genes: k141_45_2

29. 2-oxoglutarate decarboxylase, EC 4.1.1.71
   2-Oxoglutarate + H+ + Thiamine diphosphate => CO2 + Succinate semialdehyde-thiamin diphosphate anion  (cytosol)
   Genes: k141_128_80

30. 2-succinyl-6-hydroxy-2,4-cyclohexadiene 1-carboxylate synthase
   Isochorismate + Succinate semialdehyde-thiamin diphosphate anion => 2-Succinyl-6-hydroxy-2,4-cyclohexadiene-1-carboxylate + Pyruvate + Thiamine diphosphate  (cytosol)
   Genes: k141_128_80

31. O-succinylbenzoate-CoA synthase, EC 4.2.1.113
   2-Succinyl-6-hydroxy-2,4-cyclohexadiene-1-carboxylate => H2O + O-Succinylbenzoate  (cytosol)
   Genes: k141_128_41 or k141_128_77

32. O-succinylbenzoate-CoA ligase, EC 6.2.1.26
   ATP + CoA + O-Succinylbenzoate => AMP + Diphosphate + O-Succinylbenzoyl-CoA  (cytosol)
   Genes: k141_128_76 or k141_317_74

33. 1,4-dihydroxy-2-napthoyl-CoA synthase
   H+ + O-Succinylbenzoyl-CoA => 1,4-dihydroxy-2-napthoyl-CoA + H2O  (cytosol)
   Genes: k141_128_78

34. 1,4-dihydroxy-2-napthoyl-CoA thioesterase
   1,4-dihydroxy-2-napthoyl-CoA + H2O => CoA + 1,4-Dihydroxy-2-naphthoate + H+  (cytosol)
   Genes: k141_18_29 or k141_270_10

35. 1,4-dihydroxy-2-naphthoate octaprenyltransferase
   1,4-Dihydroxy-2-naphthoate + All-trans-Octaprenyl diphosphate => 2-Demethylmenaquinone 8 + CO2 + H+ + Diphosphate  (cytosol)
   Genes: k141_278_16

36. S-adenosylmethione:2-demethylmenaquinone methyltransferase
   2-Demethylmenaquinone 8 + S-Adenosyl-L-methionine => S-Adenosyl-L-homocysteine + H+ + Menaquinone 8  (cytosol)
   Genes: k141_100_80

37. L-aspartate oxidase
   L-Aspartate + Menaquinone 8 => H+ + Iminoaspartate + Menaquinol 8  (cytosol)
   Genes: k141_305_55

38. Quinolinate synthase, EC 2.5.1.72
   Dihydroxyacetone phosphate + Iminoaspartate => 2 H2O + Phosphate + Quinolinate  (cytosol)
   Genes: k141_225_132

39. Nicotinate-nucleotide diphosphorylase (carboxylating), EC 2.4.2.19
   2 H+ + 5-Phospho-alpha-D-ribose 1-diphosphate + Quinolinate => CO2 + Nicotinate D-ribonucleotide + Diphosphate  (cytosol)
   Genes: k141_317_5

40. 1,4-dihydroxy-2-naphthoate octaprenyltransferase, EC 2.5.1.74
   1,4-Dihydroxy-2-naphthoate + H+ + All-trans-Octaprenyl diphosphate => 2-Demethylmenaquinol 8 + CO2 + Diphosphate  (cytosol)
   Genes: k141_20_34 or k141_43_41

41. S-adenosylmethione:2-demthylmenaquinole methyltransferase (menaquinone 8), EC 2.1.1.163
   2-Demethylmenaquinol 8 + S-Adenosyl-L-methionine => S-Adenosyl-L-homocysteine + H+ + Menaquinol 8  (cytosol)
   Genes: k141_100_80

42. Naphthoate synthase, EC 4.1.3.36
   O-Succinylbenzoyl-CoA => CoA + 1,4-Dihydroxy-2-naphthoate  (cytosol)
   Genes: k141_128_78 or k141_317_75

43. 1-deoxy-D-xylulose 5-phosphate synthase, EC 2.2.1.7
   Glyceraldehyde 3-phosphate + H+ + Pyruvate => CO2 + 1-deoxy-D-xylulose 5-phosphate  (cytosol)
   Genes: k141_96_27

44. 1-deoxy-D-xylulose reductoisomerase, EC 1.1.1.267
   1-deoxy-D-xylulose 5-phosphate + H+ + NADPH => 2-C-methyl-D-erythritol 4-phosphate + NADP+  (cytosol)
   Genes: k141_106_38

45. 2-C-methyl-D-erythritol 4-phosphate cytidylyltransferase, EC 2.7.7.60
   2-C-methyl-D-erythritol 4-phosphate + CTP + H+ => 4-(cytidine 5'-diphospho)-2-C-methyl-D-erythritol + Diphosphate  (cytosol)
   Genes: k141_43_33 or k141_43_34

46. 4-(cytidine 5'-diphospho)-2-C-methyl-D-erythritol kinase, EC 2.7.1.148
   4-(cytidine 5'-diphospho)-2-C-methyl-D-erythritol + ATP => 2-phospho-4-(cytidine 5'-diphospho)-2-C-methyl-D-erythritol + ADP + H+  (cytosol)
   Genes: k141_91_9

47. 2-C-methyl-D-erythritol 2,4-cyclodiphosphate synthase, EC 4.6.1.12
   2-phospho-4-(cytidine 5'-diphospho)-2-C-methyl-D-erythritol => 2-C-methyl-D-erythritol 2,4-cyclodiphosphate + CMP  (cytosol)
   Genes: k141_43_34

48. 2C-methyl-D-erythritol 2,4 cyclodiphosphate dehydratase
   2-C-methyl-D-erythritol 2,4-cyclodiphosphate + NADH => 1-hydroxy-2-methyl-2-(E)-butenyl 4-diphosphate + H2O + NAD+  (cytosol)
   Genes: k141_132_62

49. 1-hydroxy-2-methyl-2-(E)-butenyl 4-diphosphate reductase (dmpp), EC 1.17.1.2
   1-hydroxy-2-methyl-2-(E)-butenyl 4-diphosphate + H+ + NADH => Dimethylallyl diphosphate + H2O + NAD+  (cytosol)
   Genes: k141_23_3 or k141_317_82

50. Dimethylallyltranstransferase, EC 2.5.1.1
   Dimethylallyl diphosphate + Isopentenyl diphosphate => Geranyl diphosphate + Diphosphate  (cytosol)
   Genes: k141_81_36 or k141_96_26

51. Geranyltranstransferase, EC 2.5.1.10
   Geranyl diphosphate + Isopentenyl diphosphate => Farnesyl diphosphate + Diphosphate  (cytosol)
   Genes: k141_106_39 or k141_81_36 or k141_96_26

52. Octaprenyl pyrophosphate synthase, EC 2.5.1.90
   Farnesyl diphosphate + 5 Isopentenyl diphosphate => All-trans-Octaprenyl diphosphate + 5 Diphosphate  (cytosol)
   Genes: k141_81_36

53. Hydroxybenzoate octaprenyltransferase, EC 2.5.1.39
   4-Hydroxybenzoate + All-trans-Octaprenyl diphosphate => 3-Octaprenyl-4-hydroxybenzoate + Diphosphate  (cytosol)
   Genes: k141_278_16

54. Octaprenyl-hydroxybenzoate decarboxylase, EC 4.1.1.98
   3-Octaprenyl-4-hydroxybenzoate + H+ => 2-Octaprenylphenol + CO2  (cytosol)
   Genes: k141_100_88 or k141_128_126 or k141_43_41 or (k141_100_88 and k141_128_126)

55. 2-Octaprenylphenol hydroxylase
   2-Octaprenylphenol + 0.5 O2 => 2-Octaprenyl-6-hydroxyphenol  (cytosol)
   Genes: k141_100_82

56. 2-Octaprenylphenol hydroxylase (NADPH)
   2-Octaprenylphenol + H+ + NADPH + O2 => 2-Octaprenyl-6-hydroxyphenol + H2O + NADP+  (cytosol)
   Genes: k141_93_20

57. Undecaprenyl diphosphate synthase, EC 2.5.1.31
   Farnesyl diphosphate + 8 Isopentenyl diphosphate + H+ => 8 Diphosphate + Undecaprenyl diphosphate  (cytosol)
   Genes: k141_106_39 or (k141_106_39 and k141_81_36)

58. Isopentenyl-diphosphate D-isomerase, EC 5.3.3.2
   Isopentenyl diphosphate <=> Dimethylallyl diphosphate  (cytosol)
   Genes: k141_307_58 or k141_93_36

59. 1-hydroxy-2-methyl-2-(E)-butenyl 4-diphosphate reductase (ipdp), EC 1.17.1.2
   1-hydroxy-2-methyl-2-(E)-butenyl 4-diphosphate + H+ + NADH => H2O + Isopentenyl diphosphate + NAD+  (cytosol)
   Genes: k141_23_3 or k141_317_82

60. Pyridoxine 5'-phosphate synthase
   1-deoxy-D-xylulose 5-phosphate + NAD+ + O-Phospho-4-hydroxy-L-threonine => CO2 + 2 H2O + H+ + NADH + Pyridoxine 5'-phosphate + Phosphate  (cytosol)
   Genes: k141_317_57 or (k141_305_45 and k141_317_57)

61. Pyridoxine 5'-phosphate oxidase, EC 1.4.3.5
   O2 + Pyridoxine 5'-phosphate => Hydrogen peroxide + Pyridoxal 5'-phosphate  (cytosol)
   Genes: k141_270_58

62. D-alanine transaminase
   D-Alanine + Pyridoxal 5'-phosphate => Pyridoxamine 5'-phosphate + Pyruvate  (cytosol)
   Genes: k141_225_6 or k141_305_32 or (k141_225_6 and k141_305_32)

63. Pyridoxamine 5'-phosphate oxidase, EC 1.4.3.5
   H2O + O2 + Pyridoxamine 5'-phosphate => Hydrogen peroxide + Ammonium + Pyridoxal 5'-phosphate  (cytosol)
   Genes: k141_270_58

64. Alanine transaminase
   L-Alanine + Pyridoxal 5'-phosphate => Pyridoxamine 5'-phosphate + Pyruvate  (cytosol)
   Genes: k141_225_6 or k141_305_32 or (k141_225_6 and k141_305_32)

65. Pyridoxal 5-phosphate phosphatase, EC 3.1.3.74
   H2O + Pyridoxal 5'-phosphate => Phosphate + Pyridoxal  (cytosol)
   Genes: k141_100_58 or k141_225_116 or k141_282_15 or k141_288_29

66. Pyridoxal kinase, EC 2.7.1.35
   ATP + Pyridoxal => ADP + H+ + Pyridoxal 5'-phosphate  (cytosol)
   Genes: k141_270_60 or k141_285_16

67. Pyridoxine 5-phosphate phosphatase, EC 3.1.3.74
   H2O + Pyridoxine 5'-phosphate => Phosphate + Pyridoxine  (cytosol)
   Genes: k141_225_116

68. Pyridoxine kinase, EC 2.7.1.35
   ATP + Pyridoxine => ADP + H+ + Pyridoxine 5'-phosphate  (cytosol)
   Genes: k141_270_60 or k141_285_16

69. Thiazole phosphate synthesis
   ATP + L-Cysteine + 1-deoxy-D-xylulose 5-phosphate + L-Tyrosine => 4-Hydroxy-benzyl alcohol + 4-Methyl-5-(2-phosphoethyl)-thiazole + L-Alanine + AMP + CO2 + H2O + H+ + Diphosphate  (cytosol)
   Genes: k141_192_11 or k141_225_53 or k141_270_16 or k141_305_9 or k141_96_30 or (k141_192_13 and k141_270_16) or (k141_192_13 and k141_305_9) or (k141_192_13 and k141_96_24) or (k141_225_53 and k141_270_16) or (k141_225_53 and k141_305_9) or (k141_192_11 and k141_305_9 and k141_96_24) or (k141_192_10 and k141_192_11 and k141_192_13 and k141_305_9 and k141_96_24) or (k141_192_10 and k141_192_11 and k141_192_13 and k141_96_23 and k141_96_24) or (k141_192_10 and k141_192_11 and k141_192_12 and k141_192_13 and k141_305_9 and k141_96_24)

70. Thiamine-phosphate diphosphorylase, EC 2.5.1.3
   2-Methyl-4-amino-5-hydroxymethylpyrimidine diphosphate + 4-Methyl-5-(2-phosphoethyl)-thiazole + H+ => Diphosphate + Thiamin monophosphate  (cytosol)
   Genes: k141_192_14 or k141_271_6

71. Thiamine-phosphate kinase, EC 2.7.4.16
   ATP + Thiamin monophosphate => ADP + Thiamine diphosphate  (cytosol)
   Genes: k141_96_24 or k141_96_30

72. Thiamin pyrophosphatase, EC 3.6.1.-, 3.6.1.15
   H2O + Thiamine diphosphate => H+ + Phosphate + Thiamin monophosphate  (cytosol)
   Genes: k141_265_10 or k141_26_19

73. Biotin synthase (ala-L producing)
   L-Cysteine + Dethiobiotin <=> L-Alanine + Biotin + 2 H+  (cytosol)
   Genes: k141_225_106

74. Biotin synthase, EC 2.8.1.6
   Dethiobiotin + 2 Sulfur <=> Biotin + Hydrogen sulfide  (cytosol)
   Genes: k141_225_106

75. 2-succinyl-5-enolpyruvyl-6-hydroxy-3-cyclohexene-1-carboxylate synthase, EC 2.2.1.9
   2-Oxoglutarate + H+ + Isochorismate => 2-succinyl-5-enolpyruvyl-6-hydroxy-3-cyclohexene-1-carboxylate + CO2  (cytosol)
   Genes: k141_128_80

76. 2-succinyl-6-hydroxy-2,4-cyclohexadiene 1-carboxylate synthase, EC 4.2.99.20
   2-succinyl-5-enolpyruvyl-6-hydroxy-3-cyclohexene-1-carboxylate => 2-Succinyl-6-hydroxy-2,4-cyclohexadiene-1-carboxylate + Pyruvate  (cytosol)
   Genes: k141_128_79 or k141_128_80

77. 4-Hydroxy-L-threonine synthase, EC 4.2.3.1
   H2O + O-Phospho-4-hydroxy-L-threonine => 4-Hydroxy-L-threonine + Phosphate  (cytosol)
   Genes: k141_173_6

78. 4-Hydroxy-L-threonine kinase, EC 2.7.1
   4-Hydroxy-L-threonine + ATP => ADP + H+ + O-Phospho-4-hydroxy-L-threonine  (cytosol)
   Genes: k141_173_7

79. 4-amino-4-deoxychorismate synthase, EC 2.6.1.85
   Chorismate + L-Glutamine => 4-amino-4-deoxychorismate + L-Glutamate  (cytosol)
   Genes: k141_208_23 or k141_59_120 or (k141_208_23 and k141_59_120)

80. 4-aminobenzoate synthase, EC 4.1.3.38
   4-amino-4-deoxychorismate => 4-Aminobenzoate + H+ + Pyruvate  (cytosol)
   Genes: k141_208_23 or k141_265_47 or k141_265_48 or k141_278_15 or k141_59_120

81. Adenosyl cobinamide kinase, EC 2.7.1.156
   Adenosyl cobinamide + ATP => Adenosyl cobinamide phosphate + ADP + H+  (cytosol)
   Genes: k141_172_2 or k141_265_38

82. 4-amino-2-methyl-5-phosphomethylpyrimidine synthetase
   5-amino-1-(5-phospho-D-ribosyl)imidazole + H2O + NAD+ => 4-Amino-2-methyl-5-phosphomethylpyrimidine + 2 Formate + 3 H+ + NADH  (cytosol)
   Genes: k141_192_15

83. Phosphomethylpyrimidine kinase, EC 2.7.4.7
   4-Amino-2-methyl-5-phosphomethylpyrimidine + ATP => 2-Methyl-4-amino-5-hydroxymethylpyrimidine diphosphate + ADP  (cytosol)
   Genes: k141_271_6

84. 2-Methyl-4-amino-5-hydroxymethylpyrimidine diphosphatase
   2-Methyl-4-amino-5-hydroxymethylpyrimidine diphosphate + H2O => 4-Amino-2-methyl-5-phosphomethylpyrimidine + H+ + Phosphate  (cytosol)
   Genes: k141_265_10 or k141_282_15

85. Aspartate 1-decarboxylase, EC 4.1.1.11, 4.1.1.15
   L-Aspartate + H+ => Beta-Alanine + CO2  (cytosol)
   Genes: k141_159_5 or k141_197_1 or k141_284_6

86. Pantothenate synthase, EC 6.3.2.1
   Beta-Alanine + ATP + (R)-Pantoate => AMP + H+ + (R)-Pantothenate + Diphosphate  (cytosol)
   Genes: k141_284_3

87. Pantothenate kinase, EC 2.7.1.33
   ATP + (R)-Pantothenate => D-4'-Phosphopantothenate + ADP + H+  (cytosol)
   Genes: k141_14_3

88. Phosphopantothenate-cysteine ligase, EC 6.3.2.5
   D-4'-Phosphopantothenate + CTP + L-Cysteine => N-((R)-4-Phosphopantothenoyl)-L-cysteine + CMP + H+ + Diphosphate  (cytosol)
   Genes: k141_307_27

89. Phosphopantothenoylcysteine decarboxylase, EC 4.1.1.36
   N-((R)-4-Phosphopantothenoyl)-L-cysteine + H+ => CO2 + Pantetheine 4'-phosphate  (cytosol)
   Genes: k141_307_27

90. Pantetheine-phosphate adenylyltransferase, EC 2.7.7.3
   ATP + H+ + Pantetheine 4'-phosphate => Dephospho-CoA + Diphosphate  (cytosol)
   Genes: k141_307_32

91. Dephospho-CoA kinase, EC 2.7.1.24
   ATP + Dephospho-CoA => ADP + CoA + H+  (cytosol)
   Genes: k141_317_10

92. L-aspartate oxidase
   L-Aspartate + Ubiquinone-8 => H+ + Iminoaspartate + Ubiquinol-8  (cytosol)
   Genes: k141_305_55

93. L-aspartate oxidase, EC 1.5.99
   L-Aspartate + Fumarate => H+ + Iminoaspartate + Succinate  (cytosol)
   Genes: k141_305_55

94. L-aspartate oxidase, EC 1.4.3.16
   L-Aspartate + O2 => Hydrogen peroxide + H+ + Iminoaspartate  (cytosol)
   Genes: k141_305_55

95. Biotin synthase, EC 2.8.1.6
   S-Adenosyl-L-methionine + Dethiobiotin + Sulfur => Biotin + 5'-Deoxyadenosine + H+ + L-Methionine  (cytosol)
   Genes: k141_225_106

96. Chorismate pyruvate lyase, EC 4.1.3.40
   Chorismate => 4-Hydroxybenzoate + Pyruvate  (cytosol)
   Genes: k141_265_48 or k141_278_15

97. Cob I yrinate a c diamide adenosyltransferase 1
   ATP + Cob-I-yrinate-a-c-diamide + H+ <=> Adenosyl-cobyrinate-a-c-diamide + Inorganic triphosphate  (cytosol)
   Genes: k141_133_8 or k141_293_14

98. Cob I yrinate a c diamide adenosyltransferase 2
   ATP + Cob-I-yrinate-a-c-diamide + H2O => Adenosyl-cobyrinate-a-c-diamide + Phosphate + Diphosphate  (cytosol)
   Genes: k141_285_47

99. 3,4-Dihydroxy-2-butanone-4-phosphate synthase, EC 4.1.99.12
   D-Ribulose 5-phosphate => 3,4-dihydroxy-2-butanone 4-phosphate + Formate  (cytosol)
   Genes: k141_293_23 or k141_55_32

100. Riboflavin synthase, EC 2.5.1.78, 2.5.1.9
   4-(1-D-Ribitylamino)-5-aminouracil + 3,4-dihydroxy-2-butanone 4-phosphate => 6,7-Dimethyl-8-(1-D-ribityl)lumazine + 2 H2O + Phosphate  (cytosol)
   Genes: k141_270_32 or k141_96_32 or (k141_270_32 and k141_96_32)

101. Riboflavin synthase, EC 2.5.1.9
   2 6,7-Dimethyl-8-(1-D-ribityl)lumazine => 4-(1-D-Ribitylamino)-5-aminouracil + Riboflavin C17H20N4O6  (cytosol)
   Genes: k141_270_32 or k141_96_32 or (k141_270_32 and k141_96_32)

102. Flavin reductase, EC 1.5.1.30, 1.5.1.41
   H+ + NADPH + Riboflavin C17H20N4O6 => NADP+ + Reduced riboflavin  (cytosol)
   Genes: k141_100_89 or (k141_43_15 and k141_43_16)

103. Flavin reductase (NAD), EC 1.5.1.36, 1.5.1.41
   H+ + NADH + Riboflavin C17H20N4O6 => NAD+ + Reduced riboflavin  (cytosol)
   Genes: k141_100_89

104. Riboflavin kinase, EC 2.7.1.26
   ATP + Riboflavin C17H20N4O6 => ADP + FMN C17H19N4O9P + H+  (cytosol)
   Genes: k141_317_86

105. FMN adenylyltransferase, EC 2.7.7.2
   ATP + FMN C17H19N4O9P + H+ => FAD + Diphosphate  (cytosol)
   Genes: k141_317_86

106. FMN reductase, EC 1.5.1.-, 1.5.1.36, 1.5.1.39, 1.5.1.41, 1.5.1.42
   FMN C17H19N4O9P + H+ + NADH => Reduced FMN + NAD+  (cytosol)
   Genes: k141_100_89 or k141_20_26 or k141_23_29

107. FMN reductase, EC 1.5.1.-, 1.5.1.38, 1.5.1.39
   FMN C17H19N4O9P + H+ + NADPH => Reduced FMN + NADP+  (cytosol)
   Genes: k141_100_89 or k141_23_29 or (k141_43_15 and k141_43_16)

108. 2,3-dihydroxybenzoylserine hydrolase
   2,3-dihydroxybenzoylserine + H2O => 2,3-Dihydroxybenzoate + L-Serine  (cytosol)

109. 2,3-dihydro-2,3-dihydroxybenzoate dehydrogenase, EC 1.3.1.28
   2,3-Dihydro-2,3-dihydroxybenzoate + NAD+ <=> 2,3-Dihydroxybenzoate + H+ + NADH  (cytosol)
   Genes: k141_220_32 or k141_265_51

110. 2,3-dihydroxybenzoate adenylate synthase, EC 2.7.7.58
   2,3-Dihydroxybenzoate + ATP + H+ => (2,3-Dihydroxybenzoyl)adenylate + Diphosphate  (cytosol)
   Genes: k141_220_34

111. Enterochelin synthase
   3 (2,3-Dihydroxybenzoyl)adenylate + 3 L-seryl-AMP => 6 AMP + Enterochelin + 10 H+  (cytosol)
   Genes: k141_220_46

112. (L-seryl)adenylate synthase
   ATP + H+ + L-Serine <=> Diphosphate + L-seryl-AMP  (cytosol)
   Genes: k141_220_42

113. Dihydromonapterin reductase
   Dihydromonapterin + H+ + NADPH => NADP+ + Tetrahydromonapterin  (cytosol)
   Genes: k141_160_6

114. DTBTST
   2 S-Adenosyl-L-methionine + Dethiobiotin + Sulfur => Biotin + 2 5'-Deoxyadenosine + 2 L-Methionine  (cytosol)
   Genes: k141_225_106

115. 1-Deoxy-D-xylulose kinase, EC 2.7.1
   ATP + 1-deoxy-D-xylulose => ADP + 1-deoxy-D-xylulose 5-phosphate + H+  (cytosol)
   Genes: k141_238_33

116. Erythrose 4-phosphate dehydrogenase, EC 1.2.1.72
   D-Erythrose 4-phosphate + H2O + NAD+ <=> 4-Phospho-D-erythronate + 2 H+ + NADH  (cytosol)
   Genes: k141_226_5 or k141_59_87

117. Erythronate 4-phosphate (4per) dehydrogenase, EC 1.1.1.290
   4-Phospho-D-erythronate + NAD+ <=> H+ + NADH + 2-Oxo-3-hydroxy-4-phosphobutanoate  (cytosol)
   Genes: k141_128_135 or k141_93_14

118. FAD reductase, EC 1.5.1.36, 1.5.1.37, 1.5.1.45
   FAD + H+ + NADH => FADH2 + NAD+  (cytosol)
   Genes: k141_100_89

119. FAD reductase, EC 1.5.1.30, 1.5.1.45
   FAD + H+ + NADPH => FADH2 + NADP+  (cytosol)
   Genes: k141_43_15 and k141_43_16

120. GDP diphosphokinase, EC 2.7.6.5
   ATP + GDP => AMP + H+ + Guanosine 3',5'-bis(diphosphate)  (cytosol)
   Genes: k141_297_92 or k141_307_15

121. Guanosine-3',5'-bis(diphosphate) 3'-diphosphatase, EC 3.1.7.2
   H2O + Guanosine 3',5'-bis(diphosphate) => GDP + Diphosphate  (cytosol)
   Genes: k141_297_95 or k141_307_15

122. Glutathione hydralase (periplasmic), EC 3.4.19.13
   Reduced glutathione + H2O => Cys Gly + L-Glutamate  (periplasm)
   Genes: k141_208_105

123. GTP cyclohydrolase I, EC 3.5.4.16
   GTP + H2O => 2-Amino-4-hydroxy-6-(erythro-1,2,3-trihydroxypropyl)dihydropteridine triphosphate + Formate + H+  (cytosol)
   Genes: k141_106_9 or k141_221_20

124. Dihydroneopterin triphosphate pyrophosphatase, EC 3.6.1.67
   2-Amino-4-hydroxy-6-(erythro-1,2,3-trihydroxypropyl)dihydropteridine triphosphate + H2O => Dihydroneopterin monophosphate + H+ + Diphosphate  (cytosol)
   Genes: k141_100_54 or k141_214_40 or k141_273_33 or k141_297_44 or k141_317_13 or k141_59_68

125. Dihydroneopterin monophosphate dephosphorylase, EC 3.6.1.-
   Dihydroneopterin monophosphate + H2O => Dihydroneopterin + Phosphate  (cytosol)
   Genes: k141_100_54 or k141_214_40 or k141_268_35 or k141_273_33 or k141_297_44

126. Dihydroneopterin aldolase reversible, EC 4.1.2.25
   Dihydroneopterin <=> 6-hydroxymethyl dihydropterin + Glycolaldehyde  (cytosol)
   Genes: k141_20_52 or k141_55_21

127. 6-hydroxymethyl-dihydropterin pyrophosphokinase, EC 2.7.6.3
   6-hydroxymethyl dihydropterin + ATP => 6-hydroxymethyl-dihydropterin pyrophosphate + AMP + H+  (cytosol)
   Genes: k141_106_9 or k141_81_46

128. GTP cyclohydrolase II (25drapp), EC 3.5.4.25
   GTP + 3 H2O => 2,5-Diamino-6-(ribosylamino)-4-(3H)-pyrimidinone 5'-phosphate + Formate + 2 H+ + Diphosphate  (cytosol)
   Genes: k141_293_23 or k141_55_32

129. Diaminohydroxyphosphoribosylaminopryrimidine deaminase (25drapp), EC 3.5.4.26
   2,5-Diamino-6-(ribosylamino)-4-(3H)-pyrimidinone 5'-phosphate + H2O + H+ => 5-Amino-6-(5'-phosphoribosylamino)uracil + Ammonium  (cytosol)
   Genes: k141_96_33

130. 5-amino-6-(5-phosphoribosylamino)uracil reductase, EC 1.1.1.193
   5-Amino-6-(5'-phosphoribosylamino)uracil + H+ + NADPH => 5-Amino-6-(5'-phosphoribitylamino)uracil + NADP+  (cytosol)
   Genes: k141_96_33

131. Pyrimidine phosphatase, EC 3.1.3.-, 3.1.3.104
   5-Amino-6-(5'-phosphoribitylamino)uracil + H2O => 4-(1-D-Ribitylamino)-5-aminouracil + Phosphate  (cytosol)
   Genes: k141_100_46 or k141_103_12 or k141_225_33 or k141_96_32

132. GTP diphosphokinase, EC 2.7.6.5
   ATP + GTP => AMP + Guanosine 3'-diphosphate 5'-triphosphate + H+  (cytosol)
   Genes: k141_297_92 or k141_307_15

133. Guanosine 3'-diphosphate 5'-triphosphate 3'-diphosphatase, EC 3.1.7.2
   Guanosine 3'-diphosphate 5'-triphosphate + H2O => GTP + Diphosphate  (cytosol)
   Genes: k141_297_95 or k141_307_15

134. Guanosine-5'-triphosphate,3'-diphosphate diphosphatase, EC 3.6.1.11, 3.6.1.40
   Guanosine 3'-diphosphate 5'-triphosphate + H2O => H+ + Phosphate + Guanosine 3',5'-bis(diphosphate)  (cytosol)
   Genes: k141_100_14 or k141_132_45

135. Hydroxyethylthiazole kinase, EC 2.7.1.50
   4-Methyl-5-(2-hydroxyethyl)-thiazole + ATP => 4-Methyl-5-(2-phosphoethyl)-thiazole + ADP + H+  (cytosol)
   Genes: k141_271_7 or k141_96_23

136. Hydroxymethylpyrimidine kinase (ATP), EC 2.7.1.49
   4-Amino-5-hydroxymethyl-2-methylpyrimidine + ATP => 4-Amino-2-methyl-5-phosphomethylpyrimidine + ADP + H+  (cytosol)
   Genes: k141_270_60 or k141_271_6 or k141_285_11 or k141_285_16

137. Isochorismate synthase, EC 5.4.4.2
   Chorismate <=> Isochorismate  (cytosol)
   Genes: k141_128_81 or k141_220_35

138. Isochorismatase, EC 3.3.2.1
   H2O + Isochorismate => 2,3-Dihydro-2,3-dihydroxybenzoate + Pyruvate  (cytosol)
   Genes: k141_220_33

139. Lipoate-ATP adenylate transferase, EC 2.7.7.63, 6.3.1.20
   ATP + Lipoate + H+ => Lipoyl-AMP + Diphosphate  (cytosol)
   Genes: k141_173_26

140. Lipoyl-adenylate protein ligase
   Lipoyl-AMP => AMP + Lipoate (protein bound)  (cytosol)
   Genes: k141_173_26

141. 3-methyl-2-oxobutanoate hydroxymethyltransferase, EC 2.1.2.11
   3-Methyl-2-oxobutanoate + H2O + 5,10-Methylenetetrahydrofolate => 2-Dehydropantoate + 5,6,7,8-Tetrahydrofolate  (cytosol)
   Genes: k141_284_2

142. 2-dehydropantoate 2-reductase, EC 1.1.1.169
   2-Dehydropantoate + H+ + NADPH => NADP+ + (R)-Pantoate  (cytosol)
   Genes: k141_100_10 or k141_96_22

143. NAD diphosphatase, EC 3.6.1.22, 3.6.1.9
   H2O + NAD+ => AMP + 2 H+ + NMN  (cytosol)
   Genes: k141_192_17 or k141_285_9

144. Nicotinamide-nucleotide adenylyltransferase, EC 2.7.7.1, 2.7.7.18
   ATP + H+ + NMN => NAD+ + Diphosphate  (cytosol)
   Genes: k141_173_22 or k141_288_10

145. Nicotinamide-nucleotide amidase, EC 3.5.1.42
   H2O + NMN => Ammonium + Nicotinate D-ribonucleotide  (cytosol)
   Genes: k141_43_87

146. NMN nucleosidase, EC 3.2.2.14
   H2O + NMN => H+ + Nicotinamide + Alpha-D-Ribose 5-phosphate  (cytosol)
   Genes: k141_288_15

147. Nicotinamidase, EC 3.5.1.19
   H2O + Nicotinamide => Nicotinate + Ammonium  (cytosol)
   Genes: k141_100_69 or k141_59_76

148. Nicotinic acid mononucleotide pyrophosphorylase, EC 6.3.4.21
   ATP + H2O + Nicotinate + 5-Phospho-alpha-D-ribose 1-diphosphate => ADP + Nicotinate D-ribonucleotide + Phosphate + Diphosphate  (cytosol)
   Genes: k141_23_23

149. NAD kinase, EC 2.7.1.23
   ATP + NAD+ => ADP + H+ + NADP+  (cytosol)
   Genes: k141_63_57

150. NAD synthase (nh3), EC 6.3.1.5, 6.3.5.1
   ATP + Deamino-NAD+ + Ammonium => AMP + H+ + NAD+ + Diphosphate  (cytosol)
   Genes: k141_59_48

151. Nmn hydrolysis, EC 3.1.3.-, 3.1.3.5
   H2O + NMN => Phosphate + N Ribosylnicotinamide  (extracellular space)
   Genes: k141_43_14

152. Pyridoxamine kinase, EC 2.7.1.35
   ATP + Pyridoxamine => ADP + H+ + Pyridoxamine 5'-phosphate  (cytosol)
   Genes: k141_270_60 or k141_285_16

153. Ribosylnicotinamide kinase, EC 2.7.1.22
   ATP + N Ribosylnicotinamide => ADP + H+ + NMN  (cytosol)
   Genes: k141_173_22

154. L threonine phosphate decarboxylase, EC 4.1.1.81
   H+ + L-Threonine O-3-phosphate => D-1-Aminopropan-2-ol O-phosphate + CO2  (cytosol)
   Genes: k141_218_69

155. Thiamine kinase, EC 2.7.1.89
   ATP + Thiamin => ADP + H+ + Thiamin monophosphate  (cytosol)
   Genes: k141_265_38

156. Tyrosine lyase, EC 4.1.99.19
   S-Adenosyl-L-methionine + NADPH + L-Tyrosine => P-Cresol + 5'-Deoxyadenosine + Dehydroglycine + H+ + L-Methionine + NADP+  (cytosol)
   Genes: k141_192_11

157. Fe(III) reduction
   FADH2 + 2 Iron (Fe3+) => FAD + 2 Fe2+ + 2 H+  (cytosol)
   Genes: k141_100_89

158. Iron-sulfur cluster repair
   [3Fe-4S] damaged iron-sulfur cluster + Fe2+ => [4Fe-4S] iron-sulfur cluster  (cytosol)
   Genes: k141_24_13

159. Iron-sulfur cluster damage (nitrous oxide, spontaneous)
   2 [4Fe-4S] iron-sulfur cluster + 2 H+ + 2 Nitric oxide => 2 [3Fe-4S] damaged iron-sulfur cluster + 2 Iron (Fe3+) + H2O + Nitrous oxide  (cytosol)
   Genes: none (spontaneous)

Genes: k141_265_10, k141_282_15, k141_293_80, k141_293_81, k141_173_7, k141_173_6, k141_106_26, k141_208_23, k141_265_47, k141_265_48, k141_278_15, k141_59_120, k141_172_2, k141_265_38, k141_225_6, k141_305_32, k141_100_80, k141_192_15, k141_96_33, k141_159_5, k141_197_1, k141_284_6, k141_305_55, k141_225_106, k141_91_9, k141_133_8, k141_293_14, k141_285_47, k141_26_18, k141_285_33, k141_237_33, k141_293_23, k141_55_32, k141_220_32, k141_265_51, k141_220_34, k141_160_6, k141_285_23, k141_297_47, k141_317_63, k141_81_46, k141_128_130, k141_278_16, k141_20_34, k141_43_41, k141_128_78, k141_18_29, k141_270_10, k141_20_52, k141_55_21, k141_81_36, k141_96_26, k141_23_3, k141_317_82, k141_100_54, k141_214_40, k141_268_35, k141_273_33, k141_297_44, k141_317_13, k141_59_68, k141_317_10, k141_100_10, k141_96_22, k141_106_38, k141_96_27, k141_238_33, k141_226_5, k141_59_87, k141_220_46, k141_100_89, k141_43_15, k141_43_16, k141_268_15, k141_265_115, k141_279_5, k141_285_28, k141_24_13, k141_317_86, k141_20_26, k141_23_29, k141_106_21, k141_297_92, k141_307_15, k141_297_95, k141_150_32, k141_91_7, k141_285_1, k141_288_34, k141_106_39, k141_208_175, k141_20_69, k141_307_53, k141_270_41, k141_208_105, k141_26_26, k141_106_9, k141_221_20, k141_100_14, k141_132_45, k141_96_16, k141_271_7, k141_96_23, k141_100_38, k141_270_60, k141_271_6, k141_285_11, k141_285_16, k141_128_81, k141_220_35, k141_220_33, k141_307_58, k141_93_36, k141_173_26, k141_132_62, k141_43_34, k141_43_33, k141_284_2, k141_192_17, k141_285_9, k141_63_57, k141_59_48, k141_23_23, k141_173_22, k141_288_10, k141_43_87, k141_288_15, k141_43_14, k141_100_69, k141_59_76, k141_317_5, k141_317_75, k141_45_2, k141_100_88, k141_128_126, k141_100_82, k141_93_20, k141_128_80, k141_284_3, k141_270_58, k141_317_57, k141_305_45, k141_225_116, k141_128_135, k141_93_14, k141_100_46, k141_103_12, k141_225_33, k141_96_32, k141_14_3, k141_268_24, k141_307_27, k141_100_95, k141_91_5, k141_307_32, k141_100_58, k141_288_29, k141_225_132, k141_270_32, k141_220_42, k141_221_21, k141_268_14, k141_128_79, k141_208_31, k141_128_76, k141_317_74, k141_128_41, k141_128_77, k141_26_19, k141_218_69, k141_192_11, k141_225_53, k141_270_16, k141_305_9, k141_96_30, k141_192_13, k141_96_24, k141_192_10, k141_192_12, k141_192_14, k141_100_36, k141_100_37, k141_192_18